molybdenum cofactor biosynthesis in an organism or community that the file does not name
Subsystem of bin5.fa_assembly.RAST.mdl (vicru93/Community-scale-metabolic-modelling-in-AD), a genome-scale metabolic model of an organism or community that the file does not name. It holds 5 reactions and 8 genes.
The model file names no subsystems; reactions are grouped by the subsystem or pathway that their identifiers have in BiGG, VMH, KEGG or MetaCyc, so a group may be only a fragment of its pathway.

- H2O [cytosol] + ATP [cytosol] + Molybdate [extracellular space] → ADP [cytosol] + Phosphate [cytosol] + H+ [cytosol] + Molybdate [cytosol]. ATP phosphohydrolase (molybdate-importing) (EC 3.6.3.29), encoded by bin5.fa_assembly.RAST.CDS.1083_mRNA and bin5.fa_assembly.RAST.CDS.1083.
- H+ + Molybdate + 5'-O-{[({[(5aR,8R,9aR)-2-amino-4-oxo-6-sulfanyl-7-sulfido-3,5,5a,8,9a,10-hexahydro-4H-pyrano[3,2-g]pteridin-8-yl]methoxy}phosphinato)oxy]phosphinato}adenosine → H2O + AMP + Mo-molybdopterin in the cytosol. adenylyl-molybdopterin:molybdate molybdate transferase (AMP-forming) (EC 2.10.1.1), encoded by bin5.fa_assembly.RAST.CDS.1483 and bin5.fa_assembly.RAST.CDS.1484_mRNA and bin5.fa_assembly.RAST.CDS.1484. Rhea 35050, 35048; KEGG R09735; MetaNetX MNXR139727.
- PPi + Carboxyadenylated-MPT-synthases → ATP + MPT-Synthases [c0] in the cytosol. adenylyltransferase and sulfurtransferase MOCS3 (EC 2.7.7.80), encoded by bin5.fa_assembly.RAST.CDS.270 and bin5.fa_assembly.RAST.CDS.270_mRNA.
- Molybdopterin + 2 MPT-Synthases [c0] → H2O + 8-amino-2,12,12-trihydroxy-4,4a,5a,6,9,10,11,11a,12,12a-decahydro-[1,3,2]dioxaphosphinino[4',5':5,6]pyrano[3,2-g]pteridine 2-oxide + 2 Thiocarboxylated-MPT-synthases in the cytosol. thiocarboxylated molybdopterin synthase:cyclic pyranopterin monophosphate sulfurtransferase (EC 2.8.1.12), encoded by bin5.fa_assembly.RAST.CDS.353.
- H2O + 8-amino-2,12,12-trihydroxy-4,4a,5a,6,9,10,11,11a,12,12a-decahydro-[1,3,2]dioxaphosphinino[4',5':5,6]pyrano[3,2-g]pteridine 2-oxide + 2 Thiocarboxylated-MPT-synthases ⇌ 4 H+ + Molybdopterin + 2 C-terminal Gly-Gly residue in the cytosol. [c0] (EC 2.8.1.12), encoded by bin5.fa_assembly.RAST.CDS.353. Rhea 26334; MetaNetX MNXR122272.